acrylate degradation in Roseicyclus elongatus
Subsystem of Roseibacterium-elongatum (paromita98/RECONSTRUCTION-OF-GENOME-SCALE-METABOLIC-MODEL), a genome-scale metabolic model of Roseicyclus elongatus. It holds 10 reactions and 6 genes.

reaction | equation | compartment | EC | gene rule | PMID
rxn02181_c0: 3-Hydroxypropionyl-CoA hydro-lyase | 3-Hydroxypropanoyl-CoA <-> H2O + Acrylyl-CoA | cytosol | 4.2.1.17 | NZ_CP004372_1_2295820_2297709 or NZ_CP004372_1_3503042_3505219 | -
rxn02260_c0: rxn02260 | H2O + 3-Hydroxypropanoyl-CoA -> 2 H+ + CoA + Hydracrylic acid | cytosol | 3.1.2.4 | NZ_CP004372_1_2985155_2986177 | -
rxn01174_c0: 3-hydroxypropanoate:NAD+ oxidoreductase | NAD + Hydracrylic acid <-> H+ + NADH + 3-Oxopropanoate | cytosol | 1.1.1.59 | NZ_CP004372_1_107538_106342 or NZ_CP004372_1_2197065_2195413 | -
rxn00501_c0: 3-Oxopropanoate:NAD+ oxidoreductase (decarboxylating, CoA-acetylating) | NAD + CoA + 3-Oxopropanoate -> CO2 + NADH + Acetyl-CoA | cytosol | 1.2.1.18 | NZ_CP004372_1_2980606_2982090 | -
rxn00502_c0: 3-Oxopropanoate:NADP+ oxidoreductase (decarboxylating, CoA-acetylating) | NADP + CoA + 3-Oxopropanoate -> CO2 + NADPH + Acetyl-CoA | cytosol | 1.2.1.18 | NZ_CP004372_1_2980606_2982090 | -
rxn00532_c0: 3-oxopropanoate:NADP+ oxidoreductase (CoA-malonylating) | NADP + CoA + 3-Oxopropanoate <-> H+ + NADPH + Malonyl-CoA | cytosol | 1.2.1.18 | NZ_CP004372_1_2980606_2982090 | -
rxn02261_c0: rxn02261 | H2O + 3-Hydroxypropanoyl-CoA -> 2 H+ + CoA + Hydracrylic acid | cytosol | 3.1.2.4 | NZ_CP004372_1_2985155_2986177 | -
rxn02406_c0: 3-Hydroxy-2-methylpropanoyl-CoA hydrolase | H2O + 3-Hydroxyisobutyryl-CoA -> 2 H+ + CoA + 3-Hydroxyisobutyrate | cytosol | 3.1.2.4 | NZ_CP004372_1_2985155_2986177 | -
rxn03433_c0: (S)-3-Hydroxyisobutyryl-CoA hydrolase | H2O + (S)-3-Hydroxyisobutyryl-CoA -> H+ + CoA + 3-Hydroxyisobutyrate | cytosol | 3.1.2.4 | NZ_CP004372_1_2985155_2986177 | -
rxn15401_c0: 3-Hydroxy-2-methylpropanoyl-CoA hydrolase | H2O + 3-Hydroxyisobutyryl-CoA -> 2 H+ + CoA + (2R)-3-hydroxy-2-methylpropanoate | cytosol | 3.1.2.4 | NZ_CP004372_1_2985155_2986177 | -

Genes: NZ_CP004372_1_2980606_2982090, NZ_CP004372_1_107538_106342, NZ_CP004372_1_2197065_2195413, NZ_CP004372_1_2295820_2297709, NZ_CP004372_1_3503042_3505219, NZ_CP004372_1_2985155_2986177